AGORA2 Mycobacterium avium subsp paratuberculosis JQ5: Phenylpropanoid biosynthesis
Organism: Mycobacterium avium subsp paratuberculosis JQ5
4 reactions and 1 gene.
Reactions are grouped by the subsystem they have in other AGORA2 strains.

1. Coniferyl aldehyde:NADP oxidoreductase
   Coniferaldehyde + H2O + NADP+ ⇌ Ferulate + 2 H+ + NADPH  (cytoplasm)
   Genes: GYW_RS0108245

2. Coniferyl aldehyde:NAD oxidoreductase
   Coniferaldehyde + H2O + NAD+ ⇌ Ferulate + 2 H+ + NADH  (cytoplasm)
   Genes: GYW_RS0108245

3. sinapoyl aldehyde:NADP oxidoreductase
   H2O + NADP+ + Sinapaldehyde ⇌ 2 H+ + NADPH + Sinapate  (cytoplasm)
   Genes: GYW_RS0108245

4. sinapoyl aldehyde:NAD oxidoreductase
   H2O + NAD+ + Sinapaldehyde ⇌ 2 H+ + NADH + Sinapate  (cytoplasm)
   Genes: GYW_RS0108245